# Cardiolipin Biosynthesis CL(10:0/i-13:0/15:0/21:0) (SMP0180661)

Organism: Homo sapiens
Category: Metabolic

## Description
Cardiolipin (CL) is an important component of the inner mitochondrial membrane where it constitutes about 20% of the total lipid composition. It is essential for the optimal function of numerous enzymes that are involved in mitochondrial energy metabolism (Wikipedia). Cardiolipin biosynthesis occurs mainly in the mitochondria, but there also exists an alternative synthesis route for CDP-diacylglycerol that takes place in the endoplasmic reticulum. This second route may supplement this pathway. All membrane-localized enzymes are coloured dark green in the image. First, dihydroxyacetone phosphate (or glycerone phosphate) from glycolysis is used by the cytosolic enzyme glycerol-3-phosphate dehydrogenase [NAD(+)] to synthesize sn-glycerol 3-phosphate. Second, the mitochondrial outer membrane enzyme glycerol-3-phosphate acyltransferase esterifies an acyl-group to the sn-1 position of sn-glycerol 3-phosphate to form 1-acyl-sn-glycerol 3-phosphate (lysophosphatidic acid or LPA). Third, the enzyme 1-acyl-sn-glycerol-3-phosphate acyltransferase converts LPA into phosphatidic acid (PA or 1,2-diacyl-sn-glycerol 3-phosphate) by esterifying an acyl-group to the sn-2 position of the glycerol backbone. PA is then transferred to the inner mitochondrial membrane to continue cardiolipin synthesis. Fourth, magnesium-dependent phosphatidate cytidylyltransferase catalyzes the conversion of PA into CDP-diacylglycerol. Fifth, CDP-diacylglycerol--glycerol-3-phosphate 3-phosphatidyltransferase synthesizes phosphatidylglycerophosphate (PGP). Sixth, phosphatidylglycerophosphatase and protein-tyrosine phosphatase dephosphorylates PGP to form phosphatidylglycerol (PG). Last, cardiolipin synthase catalyzes the synthesis of cardiolipin by transferring a phosphatidyl group from a second CDP-diacylglycerol to PG. It requires a divalent metal cation cofactor.

## Reactions among these elements
1. Dihydroxyacetone phosphate + NADH => Glycerol 3-phosphate + NAD; catalysed by Glycerol-3-phosphate dehydrogenase [NAD(+)], cytoplasmic (GPD1)
2. Decanoyl-CoA + Glycerol 3-phosphate => Coenzyme A + LysoPA(10:0/0:0); catalysed by Glycerol-3-phosphate acyltransferase (GPAM), glycerol-3-phosphate acyltransferase
3. LysoPA(10:0/0:0) + Isotridecanoyl-CoA => Coenzyme A + PA(10:0/i-13:0); catalysed by 1-Acyl-sn-glycerol-3-phosphate acyltransferase epsilon

## Proteins
Glycerol-3-phosphate dehydrogenase [NAD(+)], cytoplasmic (GPD1, P21695); 1-Acyl-sn-glycerol-3-phosphate acyltransferase epsilon (AGPAT5, Q9NUQ2); Phosphatidate cytidylyltransferase 2 (CDS2, O95674); CDP-diacylglycerol--glycerol-3-phosphate 3-phosphatidyltransferase, mitochondrial (PGS1, Q32NB8); Phosphatidylglycerophosphatase and protein-tyrosine phosphatase 1 (PTPMT1, Q8WUK0); Cardiolipin synthase (CRLS1, Q9UJA2); Glycerol-3-phosphate acyltransferase

## Genes in the diagram
GPAM

## Metabolites
Coenzyme A; Cytidine monophosphate; Cytidine triphosphate; Decanoyl-CoA; Dihydroxyacetone phosphate; Glycerol 3-phosphate; Hydrogen Ion; Isotridecanoyl-CoA; LysoPA(10:0/0:0); NAD; NADH; PA(10:0/i-13:0); PG(16:0/16:0); Phosphate; Pyrophosphate; Water

## References
PMID 16678169, PMID 21173190, PMID 22409430, PMID 18238778, PMID 24549054, PMID 7772607, PMID 14702039, PMID 17974005